Lactobacillus lindneri strain TMW 1.1993 (Tjmoutinho/Lactobacillus): Ubiquinone and other terpenoid-quinone biosynthesis
Organism: Fructilactobacillus lindneri
13 reactions and 11 genes.
The model file names no subsystems; reactions are grouped by the subsystem or pathway that their identifiers have in BiGG, VMH, KEGG or MetaCyc, so a group may be only a fragment of its pathway.

reaction | equation | compartment | EC | gene rule | PMID
L-Tyrosine:2-oxoglutarate aminotransferase | 2-Oxoglutarate + L-Tyrosine <=> L-Glutamate + p-hydroxyphenylpyruvate | cytosol | 2.6.1.1, 2.6.1.5, 2.6.1.57 | 53444_._22_._peg_._245 or 53444_._22_._peg_._736 or 53444_._22_._peg_._901 | -
Chorismate hydroxymutase | Chorismate <=> Isochorismate | cytosol | 5.4.4.2, 5.4.99.6 | 53444_._22_._peg_._390 or 53444_._22_._peg_._390 or 53444_._22_._peg_._390 | -
2-succinyl-5-enolpyruvyl-6-hydroxy-3-cyclohexene-1-carboxylate synthase | 2-Oxoglutarate + H+ + Isochorismate => CO2 + 2-Succinyl-5-enolpyruvyl-6-hydroxy-3-cyclohexene-1-carboxylate | cytosol | 2.2.1.9 | 53444_._22_._peg_._388 or 53444_._22_._peg_._389 | -
2-succinyl-6-hydroxy-2,4-cyclohexadiene-1-carboxylate synthase | 2-Succinyl-5-enolpyruvyl-6-hydroxy-3-cyclohexene-1-carboxylate => Pyruvate + SHCHC | cytosol | 4.2.99.20 | 53444_._22_._peg_._386 or 53444_._22_._peg_._387 | -
(1R,6R)-6-hydroxy-2-succinylcyclohexa-2,4-diene-1-carboxylate hydrolyase (2-succinylbenzoate-forming) | SHCHC => H2O + Succinylbenzoate | cytosol | 4.2.1.113 | 53444_._22_._peg_._385 | -
O-Succinylbenzoate:CoA ligase (AMP-forming) | ATP + CoA + Succinylbenzoate => PPi + AMP + H+ + Succinylbenzoyl-CoA | cytosol | 6.2.1.26 | 53444_._22_._peg_._498 | -
4-(2-carboxyphenyl)-4-oxobutanoyl-CoA dehydratase (cyclizing) | H+ + Succinylbenzoyl-CoA => H2O + 1,4-Dihydroxy-2-naphthoyl-CoA | cytosol | 4.1.3.36 | 53444_._22_._peg_._499 | -
rxn03397_c | S-Adenosyl-L-methionine + 2-Octaprenyl-6-methoxy-1,4-benzoquinone => S-Adenosyl-homocysteine + H+ + 2-Octaprenyl-3-methyl-6-methoxy-1,4-benzoquinone | cytosol | 2.1.1.201 | - | -
2-Octaprenyl-3-methyl-6-methoxy-1,4-benzoquinone ,NADPH2:oxygen oxidoreductase | NADPH + O2 + H+ + 2-Octaprenyl-3-methyl-6-methoxy-1,4-benzoquinone => H2O + NADP + 2-Octaprenyl-3-methyl-5-hydroxy-6-methoxy-1,4-benzoquinone | cytosol | 1.14.13.- | - | -
3-demethylubiquinone-9 3-o-methyltransferase | S-Adenosyl-L-methionine + 2-Octaprenyl-3-methyl-5-hydroxy-6-methoxy-1,4-benzoquinone => S-Adenosyl-homocysteine + H+ + Ubiquinone-8 | cytosol | 2.1.1.64 | - | -
S-adenosyl-L-methionine:3-(all-trans-octaprenyl)benzene-1,2-diol 2-O-methyltransferase | S-Adenosyl-L-methionine + 2-Octaprenyl-6-hydroxyphenol => S-Adenosyl-homocysteine + H+ + 2-Octaprenyl-6-methoxyphenol | cytosol | 2.1.1.222 | - | -
all-trans-octaprenyl-diphosphate:4-hydroxybenzoate 3-octaprenyltransferase | 4-Hydroxybenzoate + Farnesylfarnesylgeraniol => PPi + H+ + 3-Octaprenyl-4-hydroxybenzoate | cytosol | 2.5.1.-, 2.5.1.39 | - | -
3-octaprenyl-4-hydroxybenzoate carboxy-lyase | H+ + 3-Octaprenyl-4-hydroxybenzoate => CO2 + 2-Octaprenylphenol | cytosol | 4.1.1.- | - | -

Genes: 53444_._22_._peg_._386, 53444_._22_._peg_._387, 53444_._22_._peg_._245, 53444_._22_._peg_._736, 53444_._22_._peg_._901, 53444_._22_._peg_._388, 53444_._22_._peg_._389, 53444_._22_._peg_._499, 53444_._22_._peg_._498, 53444_._22_._peg_._390, 53444_._22_._peg_._385